B_adolescentis (behzadk/ParaGEM): Starch and sucrose metabolism
Organism: an organism or community that the file does not name
3 reactions and 6 genes.
The model file names no subsystems; reactions are grouped by the subsystem or pathway that their identifiers have in BiGG, VMH, KEGG or MetaCyc, so a group may be only a fragment of its pathway.

reaction | equation | compartment | EC | gene rule | PMID
BGLA: Beta-glucosidase | H2O + Cellobiose → 2 D-Glucose | cytosol | 3.2.1.74 | BAF39975_1 or BAF39978_1 | -
BGLK: Beta-glucoside kinase | ATP + H2O + Cellobiose → ADP + D-Glucose 6-phosphate + D-Glucose + H+ | cytosol | - | BAF39217_1 | -
MALT: Alpha glucosidase | H2O + Maltose → 2 D-Glucose | cytosol | 3.2.1.20 | BAF39752_1 or BAF40216_1 or BAF40352_1 | -